One subsystem of iLB1025_tmp (combogenomics/SyntheticMicrobialLoop), a genome-scale metabolic model of an organism or community that the file does not name: 6 reactions and 6 genes.
The model file names no subsystems; reactions are grouped by the subsystem or pathway that their identifiers have in BiGG, VMH, KEGG or MetaCyc, so a group may be only a fragment of its pathway.

1. phosphoadenosine-phosphosulfate reductase, EC 1.8.4.8
   3-Phosphoadenylyl sulfate + Thioredoxin, reduced → 2 H+ + Adenosine 3,5-bisphosphate + Sulfite + Thioredoxin disulfide, oxidized  (chloroplast)
   Genes: 305584

2. 3",5"-Bisphosphate nucleotidase (pap), EC 3.1.3.7, 3.1.3.97
   H2O + Adenosine 3,5-bisphosphate → AMP + Phosphate  (chloroplast)
   Genes: 305812

3. Sulfite reductase (ferredoxin)
   6 Ferredoxin (reduced) [2Fe-2S] + 7 H+ + Sulfite → 6 Ferredoxin (oxidized) [2Fe-2S] + 3 H2O + Hydrogen sulfide  (chloroplast)
   Genes: 304850

4. Sulfite oxidase, mitochondria, EC 1.8.3.1
   H2O + Oxygen + Sulfite → Hydrogen peroxide + Sulfate  (mitochondrion)
   Genes: 309792

5. 3",5"-Bisphosphate nucleotidase (paps), EC 3.1.3.7
   H2O + 3-Phosphoadenylyl sulfate → Adenylyl sulfate + Phosphate  (chloroplast)
   Genes: 305812

6. Spermine: oxygen oxidoreductase
   H2O + Oxygen + Spermine → beta-Aminopropion aldehyde + Hydrogen peroxide + Spermidine  (cytoplasm)
   Genes: 309691 or 303625

Genes: 304850, 305584, 309792, 305812, 309691, 303625

Subsystem: Sulfur metabolism